One subsystem of Eucalyptus_grandis_SEED_model (dengxiao01/model_contorl), a genome-scale metabolic model of Eucalyptus grandis: 3 reactions and 4 genes.
The model file names no subsystems; reactions are grouped by the subsystem or pathway that their identifiers have in BiGG, VMH, KEGG or MetaCyc, so a group may be only a fragment of its pathway.

reaction | equation | compartment | EC | gene rule | PMID
L asparagine hydro lyase 3 cyanoalanine forming m0 | L-Asparagine <-> H2O + L-3-Cyanoalanine | mitochondria_0 | 4.2.1.65 | Eucgr.J00529.1 or Eucgr.J01565.1 or Eucgr.J00530.1 | -
3-Cyano-L-alanine aminohydrolase | 2 H2O + L-3-Cyanoalanine -> NH3 + L-Aspartate | mitochondria_0 | 3.5.5.4 | Eucgr.J00529.1 or Eucgr.J01565.1 or Eucgr.J00530.1 | -
L-cysteine hydrogen-sulfide-lyase (adding HCN) | L-Cysteine + HCN <-> H+ + H2S + L-3-Cyanoalanine | mitochondria_0 | 4.4.1.9 | Eucgr.E00118.1 | -

Genes: Eucgr.J00529.1, Eucgr.J01565.1, Eucgr.J00530.1, Eucgr.E00118.1

Subsystem: Cyanoamino acid metabolism